1496.2548.PATRIC.KEGGprot.bhi (csbl/cdifficile_diet_interactions): Propanoate metabolism
Organism: an organism or community that the file does not name
8 reactions and 14 genes.
The model file names no subsystems; reactions are grouped by the subsystem or pathway that their identifiers have in BiGG, VMH, KEGG or MetaCyc, so a group may be only a fragment of its pathway.
The model names genes by KEGG entries, such as dmi:Desmer_1800. These are probably homologs, not this organism's own genes.

- Lactoyl-CoA <-> Acrylyl-CoA + H2O in the cytosol. Lactoyl-CoA hydro-lyase (EC 4.2.1.54), encoded by dmi:Desmer_1800 or cno:NT01CX_2368 or meg:DKB62_04100.
- Propionate + ATP + CoA <-> Propionyl-CoA + ADP + Phosphate in the cytosol. Propanoate:CoA ligase (ADP-forming) (EC 6.2.1.13), encoded by pho:PH1788 or tgg:A3K92_07265.
- Phosphate + Propionyl-CoA <-> Propionyl phosphate + CoA in the cytosol. PTAALT-RXN (EC 2.3.1.-, 2.3.1.222, 2.3.1.8), encoded by rtg:NCTC13098_06494 or pdc:CDIF630_02124 or cdc:CD196_2524.
- ATP + Propionate <-> ADP + Propionyl phosphate in the cytosol. ATP:propanoate phosphotransferase (EC 2.7.2.1, 2.7.2.15), encoded by cdf:CD630_11750.
- Acetate + Acetoacetyl-CoA <-> Acetyl-CoA + Acetoacetate in the cytosol. Acetoacetyl-CoA:acetate CoA-transferase (EC 2.8.3.-, 2.8.3.8), encoded by cdc:CD196_2518 or cdc:CD196_2519.
- Propanal + NADH + H+ <-> Optal + NAD in the cytosol. Propane-1,3-diol:NAD+ 1-oxidoreductase (EC 1.1.1.1, 1.1.1.202), encoded by pdc:CDIF630_02111.
- 2-Hydroxybutyrate + NAD <-> NADH + H+ + 2-Oxobutyrate in the cytosol. 2-Hydroxybutyrate:NAD+ oxidoreductase (EC 1.1.1.27), encoded by cdc:CD196_2027.
- Glycerone-phosphate -> Phosphate + 2-Oxopropanal in the cytosol. Glycerone-Phosphate Phosphate-Lyase (Methylglyoxal-Forming) (EC 4.2.3.3), encoded by cdf:CD630_11530.

Genes: dmi:Desmer_1800, cno:NT01CX_2368, meg:DKB62_04100, pho:PH1788, tgg:A3K92_07265, rtg:NCTC13098_06494, pdc:CDIF630_02124, cdc:CD196_2524, cdc:CD196_2518, cdc:CD196_2519, pdc:CDIF630_02111, cdf:CD630_11750, cdc:CD196_2027, cdf:CD630_11530